Purine catabolism in Bifidobacterium longum subsp. infantis
Subsystem of Bifidobacterium longum infantis ATCC 15697 (cgj-tang/MAMBO_MCMC_run), a genome-scale metabolic model of Bifidobacterium longum subsp. infantis. It holds 4 reactions and 2 genes.
The model file names no subsystems; reactions are grouped by the subsystem or pathway that their identifiers have in BiGG, VMH, KEGG or MetaCyc, so a group may be only a fragment of its pathway.

- 5-amino-1-(5-phospho-D-ribosyl)imidazole-4-carboxylate + proton → 5-amino-1-(5-phospho-D-ribosyl)imidazole + carbon dioxide in the cytosol. 5aizc decarboxylase (EC 4.1.1.21), encoded by 0000000.0.peg.1993 and 0000000.0.peg.1994.
- 5-Hydroxy-2-oxo-4-ureido-2,5-dihydro-1H-imidazole-5-carboxylate + proton → (R)-Allantoin + carbon dioxide in the cytosol. R06605 (unclear reaction, KEGG), no gene assigned.
- 5-Hydroxy-2-oxo-4-ureido-2,5-dihydro-1H-imidazole-5-carboxylate + proton → Allantoin + carbon dioxide in the cytosol. 2-oxo-4-hydroxy-4-carboxy-5-ureidoimidazoline decarboxylase (EC 4.1.1.97), no gene assigned.
- 5-Hydroxyisourate + Water ⇌ Allantoin + carbon dioxide in the cytosol. RE3352 (EC 1.1.1.184), no gene assigned.